SRR9206099.asm1 (Gibbons-Lab/2021_microbiome_course_data): Glycine and Serine Metabolism
Organism: an organism or community that the file does not name
13 reactions and 15 genes.
The model file names no subsystems; reactions are grouped by the subsystem or pathway that their identifiers have in BiGG, VMH, KEGG or MetaCyc, so a group may be only a fragment of its pathway.

- (S)-2-Hydroxyglutarate + NAD+ <-> 2-Oxoglutarate + H+ + NADH in the cytosol. (S)-alpha-hydroxyglutarate dehydrogenase (EC 1.1.1.272, 1.1.1.399), encoded by k141_24_65.
- NADP+ + D-Serine <-> 2-Aminomalonate semialdehyde + H+ + NADPH in the cytosol. D-serine dehydrogenase, encoded by k141_70_94.
- NADP+ + L-Serine <-> 2-Aminomalonate semialdehyde + H+ + NADPH in the cytosol. L-serine dehydrogenase (EC 1.1.1.276), encoded by k141_70_94.
- L-Aspartate 4-semialdehyde + H+ + NADH -> L-Homoserine + NAD+ in the cytosol. Homoserine dehydrogenase  NADH   irreversible (EC 1.1.1.3), encoded by k141_43_56.
- 3-Phospho-D-glycerate + NAD+ -> 3-Phosphohydroxypyruvate + H+ + NADH in the cytosol. Phosphoglycerate dehydrogenase (EC 1.1.1.95), encoded by k141_24_65 or k141_43_44 or k141_58_18 or k141_74_12.
- 3-Phosphohydroxypyruvate + L-Glutamate -> 2-Oxoglutarate + O-Phospho-L-serine in the cytosol. Phosphoserine transaminase (EC 2.6.1.52), encoded by k141_58_17.
- H2O + O-Phospho-L-serine -> Phosphate + L-Serine in the cytosol. Phosphoserine phosphatase (L-serine) (EC 3.1.3.3), encoded by k141_80_8.
- L-Serine + 5,6,7,8-Tetrahydrofolate <-> Glycine + H2O + 5,10-Methylenetetrahydrofolate in the cytosol. Glycine hydroxymethyltransferase, reversible (EC 2.1.2.1), encoded by k141_27_96.
- Acetyl-CoA + Glycine <-> L-2-Amino-3-oxobutanoate + CoA in the cytosol. Glycine C-acetyltransferase (EC 2.3.1.29, 2.3.1.37), encoded by k141_96_28.
- L-Serine -> Ammonium + Pyruvate in the cytosol. L-serine deaminase (EC 4.3.1.15, 4.3.1.17, 4.3.1.19), encoded by k141_24_88 or k141_78_18.
- H2O + O-Phospho-L-serine -> Phosphate + L-Serine in the periplasm. Phospho-L-serine phosphatase (periplasmic) (EC 3.1.3.3), encoded by k141_129_5.
- D-Serine -> Ammonium + Pyruvate in the cytosol. D-serine deaminase (EC 4.3.1.18), encoded by k141_24_88.
- NAD+ + L-Threonine -> L-2-Amino-3-oxobutanoate + H+ + NADH in the cytosol. L-threonine dehydrogenase (EC 1.1.1.103), encoded by k141_137_130 or k141_85_86.

Genes: k141_24_65, k141_70_94, k141_27_96, k141_96_28, k141_43_56, k141_43_44, k141_58_18, k141_74_12, k141_58_17, k141_80_8, k141_129_5, k141_24_88, k141_78_18, k141_137_130, k141_85_86